Glyoxylate Metabolism in Achromobacter xylosoxidans
Subsystem of Achromobacter xylosoxidans GCA_001299215.1 (cristalzucsd/Achromobacter_xylosoxidans), a genome-scale metabolic model of Achromobacter xylosoxidans. It holds 5 reactions and 5 genes.
The model file names no subsystems; reactions are grouped by the subsystem or pathway that their identifiers have in BiGG, VMH, KEGG or MetaCyc, so a group may be only a fragment of its pathway.

- ATP + (R)-Glycerate -> H+ + 3-Phospho-D-glycerate + ADP in the cytoplasm. Glycerate kinase (EC 2.7.1.31), encoded by G_CUK14144__46__1.
- H+ + Dehydroglycine + H2O -> Glyoxylate + Ammonium in the cytoplasm. Dehydroglycine Hydratase, encoded by G_CUK21484__46__1.
- H+ + 2 Glyoxylate -> 2-Hydroxy-3-oxopropanoate + CO2 in the cytoplasm. Glyoxalate carboligase (EC 4.1.1.47), encoded by G_CUJ98896__46__1.
- H+ + Glyoxylate + NADH -> Glycolate + NAD+ in the cytoplasm. Glycolate dehydrogenase (NAD) (EC 1.1.1.79, 1.1.1.26, 1.1.1.29), encoded by G_CUJ86300__46__1 or G_CUK21424__46__1.
- H+ + Glyoxylate + NADPH -> Glycolate + NADP+ in the cytoplasm. Glycolate dehydrogenase (NADP) (EC 1.1.1.79), encoded by G_CUJ86300__46__1 or G_CUK21424__46__1.

Genes: G_CUJ98896__46__1, G_CUJ86300__46__1, G_CUK21424__46__1, G_CUK14144__46__1, G_CUK21484__46__1